Pathway: Biosynthesis of nucleotide sugars - Pseudosulfitobacter sp. DSM 107133
KEGG pathway psdm01250
Organism: Pseudosulfitobacter sp. DSM 107133
Projected from a reference pathway through KEGG orthologs, so not all of it need apply to this organism.
Only part of this genome's gene assignments is listed here.
Class: Pathway map

UDP-MurNAc biosynthesis, Fru-6P => UDP-MurNAc (module M00995, complete in this genome):
(1) D-Fructose 6-phosphate => D-Glucosamine 6-phosphate. Reaction R00768.
(2) D-Glucosamine 6-phosphate => alpha-D-Glucosamine 1-phosphate. Reaction R02060.
(3) alpha-D-Glucosamine 1-phosphate => N-Acetyl-alpha-D-glucosamine 1-phosphate. Acetyl-CoA + alpha-D-Glucosamine 1-phosphate <=> CoA + N-Acetyl-alpha-D-glucosamine 1-phosphate (R05332, EC 2.3.1.157). Catalysed by bifunctional UDP-N-acetylglucosamine pyrophosphorylase / glucosamine-1-phosphate N-acetyltransferase: glmU (DSM107133_02393).
(4) N-Acetyl-alpha-D-glucosamine 1-phosphate => UDP-N-acetyl-alpha-D-glucosamine. UTP + N-Acetyl-alpha-D-glucosamine 1-phosphate <=> Diphosphate + UDP-N-acetyl-alpha-D-glucosamine (R00416, EC 2.7.7.23). Catalysed by bifunctional UDP-N-acetylglucosamine pyrophosphorylase / glucosamine-1-phosphate N-acetyltransferase: glmU.
(5) UDP-N-acetyl-alpha-D-glucosamine => UDP-N-acetyl-3-(1-carboxyvinyl)-D-glucosamine. Phosphoenolpyruvate + UDP-N-acetyl-alpha-D-glucosamine <=> UDP-N-acetyl-3-(1-carboxyvinyl)-D-glucosamine + Orthophosphate (R00660, EC 2.5.1.7). Catalysed by UDP-N-acetylglucosamine 1-carboxyvinyltransferase: murA (DSM107133_00523).
(6) UDP-N-acetyl-3-(1-carboxyvinyl)-D-glucosamine => UDP-N-acetylmuramate. Reaction R03191 or R03192.

Further reactions:
- dTDP-glucose => dTDP-4-oxo-6-deoxy-D-glucose. dTDP-glucose <=> dTDP-4-oxo-6-deoxy-D-glucose + H2O (R06513, EC 4.2.1.46). Catalysed by dTDP-glucose 4,6-dehydratase: rffG (DSM107133_04033).
- alpha-D-Glucose 6-phosphate => D-Glucose 1-phosphate. D-Glucose 1-phosphate <=> alpha-D-Glucose 6-phosphate (R00959, EC 5.4.2.2). Catalysed by phosphoglucomutase: pgm (DSM107133_02040).
- UDP-glucose => UDP-glucuronate. UDP-glucose + H2O + 2 NAD+ <=> UDP-glucuronate + 2 NADH + 2 H+ (R00286, EC 1.1.1.22). Catalysed by UDPglucose 6-dehydrogenase: rkpK (DSM107133_04030).

Modules complete in this genome:
- UDP-GlcNAc biosynthesis, prokaryotes, Fru-6P => UDP-GlcNAc (M00909)
- UDP-MurNAc biosynthesis, Fru-6P => UDP-MurNAc (M00995)
- UDP-GlcA/GalA biosynthesis, UDP-Glc => UDP-GlcA => UDP-GalA (M00999)
